# Biosynthesis of amino acids - Microbulbifer bruguierae
KEGG pathway mbrg01230
Organism: Microbulbifer bruguierae (Prokaryotes > Bacteria > other Gammaproteobacteria > Microbulbifer)
The steps and any description are KEGG's general ones. This genome's genes are matched to them by orthology.
Class: Pathway map

Valine/isoleucine biosynthesis, pyruvate => valine / 2-oxobutanoate => isoleucine (module M00019, complete in this genome)
(1) Pyruvate => (S)-2-Acetolactate. (S)-2-Acetolactate + CO2 <=> 2 Pyruvate (R00226, EC 2.2.1.6). Catalysed by acetolactate synthase I/II/III large subunit: PVT68_05730, PVT68_07735; acetolactate synthase I/III small subunit: ilvN (PVT68_07730).
(2) (S)-2-Acetolactate <=> 3-Hydroxy-3-methyl-2-oxobutanoic acid (R05071, EC 1.1.1.86). Catalysed by ketol-acid reductoisomerase: ilvC (PVT68_07725).
(3) 3-Hydroxy-3-methyl-2-oxobutanoic acid => (R)-2,3-Dihydroxy-3-methylbutanoate. (R)-2,3-Dihydroxy-3-methylbutanoate + NADP+ <=> 3-Hydroxy-3-methyl-2-oxobutanoic acid + NADPH + H+ (R04440, EC 1.1.1.86). Catalysed by ketol-acid reductoisomerase: ilvC.
  Alternative to steps 2-3: (S)-2-Acetolactate => (R)-2,3-Dihydroxy-3-methylbutanoate. (R)-2,3-Dihydroxy-3-methylbutanoate + NADP+ <=> (S)-2-Acetolactate + NADPH + H+ (R04439, EC 1.1.1.86). Catalysed by ketol-acid reductoisomerase: ilvC.
(4) (R)-2,3-Dihydroxy-3-methylbutanoate => 3-Methyl-2-oxobutanoic acid. (R)-2,3-Dihydroxy-3-methylbutanoate <=> 3-Methyl-2-oxobutanoic acid + H2O (R04441, EC 4.2.1.9). Catalysed by dihydroxy-acid dehydratase: ilvD (PVT68_14460).
(5) 3-Methyl-2-oxobutanoic acid <=> L-Valine. L-Valine + 2-Oxoglutarate <=> 3-Methyl-2-oxobutanoic acid + L-Glutamate (R01214, EC 2.6.1.42). Catalysed by branched-chain amino acid aminotransferase: PVT68_07475, PVT68_14550.
(6) New starting compound: 2-Oxobutanoate => (S)-2-Aceto-2-hydroxybutanoate. Pyruvate + 2-Oxobutanoate <=> (S)-2-Aceto-2-hydroxybutanoate + CO2 (R08648, EC 2.2.1.6). Catalysed by acetolactate synthase I/II/III large subunit: PVT68_05730, PVT68_07735; acetolactate synthase I/III small subunit: ilvN.
(7) (S)-2-Aceto-2-hydroxybutanoate <=> (R)-3-Hydroxy-3-methyl-2-oxopentanoate (R05069, EC 1.1.1.86). Catalysed by ketol-acid reductoisomerase: ilvC.
(8) (R)-3-Hydroxy-3-methyl-2-oxopentanoate => (R)-2,3-Dihydroxy-3-methylpentanoate. (R)-2,3-Dihydroxy-3-methylpentanoate + NADP+ <=> (R)-3-Hydroxy-3-methyl-2-oxopentanoate + NADPH + H+ (R05068, EC 1.1.1.86). Catalysed by ketol-acid reductoisomerase: ilvC.
(9) (R)-2,3-Dihydroxy-3-methylpentanoate => (S)-3-Methyl-2-oxopentanoic acid. (R)-2,3-Dihydroxy-3-methylpentanoate <=> (S)-3-Methyl-2-oxopentanoic acid + H2O (R05070, EC 4.2.1.9). Catalysed by dihydroxy-acid dehydratase: ilvD.
(10) (S)-3-Methyl-2-oxopentanoic acid <=> L-Isoleucine. L-Isoleucine + 2-Oxoglutarate <=> (S)-3-Methyl-2-oxopentanoic acid + L-Glutamate (R02199, EC 2.6.1.42). Catalysed by branched-chain amino acid aminotransferase: PVT68_07475, PVT68_14550.

Lysine biosynthesis, succinyl-DAP pathway, aspartate => lysine (module M00016, complete in this genome)
(1) L-Aspartate => 4-Phospho-L-aspartate. ATP + L-Aspartate <=> ADP + 4-Phospho-L-aspartate (R00480, EC 2.7.2.4). Catalysed by aspartate kinase: PVT68_15310, PVT68_17890.
(2) 4-Phospho-L-aspartate => L-Aspartate 4-semialdehyde. L-Aspartate 4-semialdehyde + Orthophosphate + NADP+ <=> 4-Phospho-L-aspartate + NADPH + H+ (R02291, EC 1.2.1.11). Catalysed by aspartate-semialdehyde dehydrogenase: PVT68_05980, asd (PVT68_05985).
(3) L-Aspartate 4-semialdehyde => (2S,4S)-4-Hydroxy-2,3,4,5-tetrahydrodipicolinate. L-Aspartate 4-semialdehyde + Pyruvate <=> (2S,4S)-4-Hydroxy-2,3,4,5-tetrahydrodipicolinate + H2O (R10147, EC 4.3.3.7). Catalysed by 4-hydroxy-tetrahydrodipicolinate synthase: dapA (PVT68_06965).
(4) (2S,4S)-4-Hydroxy-2,3,4,5-tetrahydrodipicolinate => 2,3,4,5-Tetrahydrodipicolinate. 2,3,4,5-Tetrahydrodipicolinate + NAD+ + H2O <=> (2S,4S)-4-Hydroxy-2,3,4,5-tetrahydrodipicolinate + NADH + H+ (R04198, EC 1.17.1.8). Catalysed by 4-hydroxy-tetrahydrodipicolinate reductase: dapB (PVT68_15770). Alternatively: 2,3,4,5-Tetrahydrodipicolinate + NADP+ + H2O <=> (2S,4S)-4-Hydroxy-2,3,4,5-tetrahydrodipicolinate + NADPH + H+ (R04199, EC 1.17.1.8). Catalysed by 4-hydroxy-tetrahydrodipicolinate reductase: dapB.
(5) 2,3,4,5-Tetrahydrodipicolinate => N-Succinyl-2-L-amino-6-oxoheptanedioate. Succinyl-CoA + 2,3,4,5-Tetrahydrodipicolinate + H2O <=> CoA + N-Succinyl-2-L-amino-6-oxoheptanedioate (R04365, EC 2.3.1.117). Catalysed by 2,3,4,5-tetrahydropyridine-2,6-dicarboxylate N-succinyltransferase: dapD (PVT68_17670).
(6) N-Succinyl-2-L-amino-6-oxoheptanedioate => N-Succinyl-LL-2,6-diaminoheptanedioate. N-Succinyl-LL-2,6-diaminoheptanedioate + 2-Oxoglutarate <=> N-Succinyl-2-L-amino-6-oxoheptanedioate + L-Glutamate (R04475, EC 2.6.1.17). Catalysed by acetylornithine/N-succinyldiaminopimelate aminotransferase: PVT68_06095; N-succinyldiaminopimelate aminotransferase: dapC (PVT68_17685).
(7) N-Succinyl-LL-2,6-diaminoheptanedioate => LL-2,6-Diaminoheptanedioate. N-Succinyl-LL-2,6-diaminoheptanedioate + H2O <=> Succinate + LL-2,6-Diaminoheptanedioate (R02734, EC 3.5.1.18). Catalysed by succinyl-diaminopimelate desuccinylase: dapE (PVT68_17665).
(8) LL-2,6-Diaminoheptanedioate <=> meso-2,6-Diaminoheptanedioate (R02735, EC 5.1.1.7). Catalysed by diaminopimelate epimerase: dapF (PVT68_10210).
(9) meso-2,6-Diaminoheptanedioate => L-Lysine. meso-2,6-Diaminoheptanedioate <=> L-Lysine + CO2 (R00451, EC 4.1.1.20). Catalysed by diaminopimelate decarboxylase: lysA (PVT68_10205).

Shikimate pathway, phosphoenolpyruvate + erythrose-4P => chorismate (module M00022, complete in this genome)
(1) Phosphoenolpyruvate + D-Erythrose 4-phosphate => 2-Dehydro-3-deoxy-D-arabino-heptonate 7-phosphate. Phosphoenolpyruvate + D-Erythrose 4-phosphate + H2O <=> 2-Dehydro-3-deoxy-D-arabino-heptonate 7-phosphate + Orthophosphate (R01826, EC 2.5.1.54). Catalysed by 3-deoxy-7-phosphoheptulonate synthase: PVT68_00895, PVT68_01455.
(2) 2-Dehydro-3-deoxy-D-arabino-heptonate 7-phosphate => 3-Dehydroquinate. 2-Dehydro-3-deoxy-D-arabino-heptonate 7-phosphate <=> 3-Dehydroquinate + Orthophosphate (R03083, EC 4.2.3.4). Catalysed by 3-dehydroquinate synthase: aroB (PVT68_09950).
(3) 3-Dehydroquinate => 3-Dehydroshikimate. 3-Dehydroquinate <=> 3-Dehydroshikimate + H2O (R03084, EC 4.2.1.10). Catalysed by 3-dehydroquinate dehydratase II: aroQ (PVT68_09465).
(4) 3-Dehydroshikimate => Shikimate. Shikimate + NADP+ <=> 3-Dehydroshikimate + NADPH + H+ (R02413, EC 1.1.1.25). Catalysed by shikimate dehydrogenase: aroE (PVT68_11180).
(5) Shikimate => Shikimate 3-phosphate. ATP + Shikimate <=> ADP + Shikimate 3-phosphate (R02412, EC 2.7.1.71). Catalysed by shikimate kinase: PVT68_00280, PVT68_09955.
(6) Shikimate 3-phosphate => 5-O-(1-Carboxyvinyl)-3-phosphoshikimate. Phosphoenolpyruvate + Shikimate 3-phosphate <=> Orthophosphate + 5-O-(1-Carboxyvinyl)-3-phosphoshikimate (R03460, EC 2.5.1.19). Catalysed by cyclohexadieny/prephenate dehydrogenase / 3-phosphoshikimate 1-carboxyvinyltransferase: PVT68_00375.
(7) 5-O-(1-Carboxyvinyl)-3-phosphoshikimate => Chorismate. 5-O-(1-Carboxyvinyl)-3-phosphoshikimate <=> Chorismate + Orthophosphate (R01714, EC 4.2.3.5). Catalysed by chorismate synthase: aroC (PVT68_06015).

Histidine biosynthesis, PRPP => histidine (module M00026, complete in this genome)
(1) 5-Phospho-alpha-D-ribose 1-diphosphate => 1-(5-Phospho-D-ribosyl)-ATP. 1-(5-Phospho-D-ribosyl)-ATP + Diphosphate <=> ATP + 5-Phospho-alpha-D-ribose 1-diphosphate (R01071, EC 2.4.2.17). Catalysed by ATP phosphoribosyltransferase: hisG (PVT68_06640); ATP phosphoribosyltransferase regulatory subunit: PVT68_09830.
(2) 1-(5-Phospho-D-ribosyl)-ATP => Phosphoribosyl-AMP. 1-(5-Phospho-D-ribosyl)-ATP + H2O <=> Phosphoribosyl-AMP + Diphosphate (R04035, EC 3.6.1.31). Catalysed by phosphoribosyl-ATP pyrophosphohydrolase: PVT68_12160.
(3) Phosphoribosyl-AMP => 5-(5-Phospho-D-ribosylaminoformimino)-1-(5-phosphoribosyl)-imidazole-4-carboxamide. Phosphoribosyl-AMP + H2O <=> 5-(5-Phospho-D-ribosylaminoformimino)-1-(5-phosphoribosyl)-imidazole-4-carboxamide (R04037, EC 3.5.4.19). Catalysed by phosphoribosyl-AMP cyclohydrolase: hisI (PVT68_12155).
(4) 5-(5-Phospho-D-ribosylaminoformimino)-1-(5-phosphoribosyl)-imidazole-4-carboxamide <=> N-(5'-Phospho-D-1'-ribulosylformimino)-5-amino-1-(5''-phospho-D-ribosyl)-4-imidazolecarboxamide (R04640, EC 5.3.1.16). Catalysed by phosphoribosylformimino-5-aminoimidazole carboxamide ribotide isomerase: hisA (PVT68_12745).
(5) N-(5'-Phospho-D-1'-ribulosylformimino)-5-amino-1-(5''-phospho-D-ribosyl)-4-imidazolecarboxamide => D-erythro-1-(Imidazol-4-yl)glycerol 3-phosphate. N-(5'-Phospho-D-1'-ribulosylformimino)-5-amino-1-(5''-phospho-D-ribosyl)-4-imidazolecarboxamide + L-Glutamine <=> D-erythro-1-(Imidazol-4-yl)glycerol 3-phosphate + 1-(5'-Phosphoribosyl)-5-amino-4-imidazolecarboxamide + L-Glutamate (R04558, EC 4.3.2.10). Catalysed by imidazole glycerol-phosphate synthase subunit HisF: hisF (PVT68_12750); imidazole glycerol-phosphate synthase subunit HisH: hisH (PVT68_12740).
(6) D-erythro-1-(Imidazol-4-yl)glycerol 3-phosphate => 3-(Imidazol-4-yl)-2-oxopropyl phosphate. D-erythro-1-(Imidazol-4-yl)glycerol 3-phosphate <=> 3-(Imidazol-4-yl)-2-oxopropyl phosphate + H2O (R03457, EC 4.2.1.19). Catalysed by imidazoleglycerol-phosphate dehydratase: hisB (PVT68_12735).
(7) 3-(Imidazol-4-yl)-2-oxopropyl phosphate => L-Histidinol phosphate. L-Histidinol phosphate + 2-Oxoglutarate <=> 3-(Imidazol-4-yl)-2-oxopropyl phosphate + L-Glutamate (R03243, EC 2.6.1.9). Catalysed by histidinol-phosphate aminotransferase: PVT68_09625, hisC (PVT68_15255).
(8) L-Histidinol phosphate => L-Histidinol. Reaction R03013. No gene is listed for this step.
(9) L-Histidinol => L-Histidinal. L-Histidinol + NAD+ <=> L-Histidinal + NADH + H+ (R03012, EC 1.1.1.23). Catalysed by histidinol dehydrogenase: hisD (PVT68_06635).
(10) L-Histidinal => L-Histidine. L-Histidinal + H2O + NAD+ <=> L-Histidine + NADH + H+ (R01163, EC 1.1.1.23). Catalysed by histidinol dehydrogenase: hisD.

Tryptophan biosynthesis, chorismate => tryptophan (module M00023, complete in this genome)
(1) Chorismate => Anthranilate. Chorismate + Ammonia <=> Anthranilate + Pyruvate + H2O (R00985, EC 4.1.3.27). Catalysed by anthranilate synthase component I: trpE (PVT68_13830); anthranilate synthase component II: PVT68_13840. Alternatively: Chorismate + L-Glutamine <=> Anthranilate + Pyruvate + L-Glutamate (R00986, EC 4.1.3.27). Catalysed by anthranilate synthase component I: trpE; anthranilate synthase component II: PVT68_13840.
(2) Anthranilate => N-(5-Phospho-D-ribosyl)anthranilate. N-(5-Phospho-D-ribosyl)anthranilate + Diphosphate <=> Anthranilate + 5-Phospho-alpha-D-ribose 1-diphosphate (R01073, EC 2.4.2.18). Catalysed by anthranilate phosphoribosyltransferase: trpD (PVT68_13845).
(3) N-(5-Phospho-D-ribosyl)anthranilate <=> 1-(2-Carboxyphenylamino)-1-deoxy-D-ribulose 5-phosphate (R03509, EC 5.3.1.24). Catalysed by phosphoribosylanthranilate isomerase: PVT68_05965.
(4) 1-(2-Carboxyphenylamino)-1-deoxy-D-ribulose 5-phosphate => Indoleglycerol phosphate. 1-(2-Carboxyphenylamino)-1-deoxy-D-ribulose 5-phosphate <=> Indoleglycerol phosphate + CO2 + H2O (R03508, EC 4.1.1.48). Catalysed by indole-3-glycerol phosphate synthase: trpC (PVT68_13850).
(5) Indoleglycerol phosphate => L-Tryptophan. L-Serine + Indoleglycerol phosphate <=> L-Tryptophan + D-Glyceraldehyde 3-phosphate + H2O (R02722, EC 4.2.1.20). Catalysed by tryptophan synthase alpha chain: trpA (PVT68_05955); tryptophan synthase beta chain: trpB (PVT68_05960).

Ornithine biosynthesis, glutamate => ornithine (module M00028, complete in this genome)
(1) L-Glutamate => N-Acetyl-L-glutamate. Acetyl-CoA + L-Glutamate <=> CoA + N-Acetyl-L-glutamate (R00259, EC 2.3.1.1). Catalysed by glutamate N-acetyltransferase / amino-acid N-acetyltransferase: argJ (PVT68_06440); amino-acid N-acetyltransferase: argA (PVT68_14465).
(2) N-Acetyl-L-glutamate => N-Acetyl-L-glutamate 5-phosphate. ATP + N-Acetyl-L-glutamate <=> ADP + N-Acetyl-L-glutamate 5-phosphate (R02649, EC 2.7.2.8). Catalysed by acetylglutamate kinase: argB (PVT68_11935).
(3) N-Acetyl-L-glutamate 5-phosphate => N-Acetyl-L-glutamate 5-semialdehyde. N-Acetyl-L-glutamate 5-semialdehyde + Orthophosphate + NADP+ <=> N-Acetyl-L-glutamate 5-phosphate + NADPH + H+ (R03443, EC 1.2.1.38). Catalysed by N-acetyl-gamma-glutamyl-phosphate reductase: argC (PVT68_09365).
(4) N-Acetyl-L-glutamate 5-semialdehyde => N-Acetylornithine. N-Acetylornithine + 2-Oxoglutarate <=> N-Acetyl-L-glutamate 5-semialdehyde + L-Glutamate (R02283, EC 2.6.1.11). Catalysed by acetylornithine/N-succinyldiaminopimelate aminotransferase: PVT68_06095.
(5) N-Acetylornithine => L-Ornithine. N-Acetylornithine + H2O <=> Acetate + L-Ornithine (R00669, EC 3.5.1.16). Catalysed by acetylornithine deacetylase: argE (PVT68_14470). Alternatively: N-Acetylornithine + L-Glutamate <=> L-Ornithine + N-Acetyl-L-glutamate (R02282, EC 2.3.1.35). Catalysed by glutamate N-acetyltransferase / amino-acid N-acetyltransferase: argJ.

Glycolysis, core module involving three-carbon compounds (module M00002, complete in this genome)
(1) Glycerone phosphate <=> D-Glyceraldehyde 3-phosphate. D-Glyceraldehyde 3-phosphate <=> Glycerone phosphate (R01015, EC 5.3.1.1). Catalysed by triosephosphate isomerase (TIM): tpiA (PVT68_16035).
(2) D-Glyceraldehyde 3-phosphate <=> 3-Phospho-D-glyceroyl phosphate. D-Glyceraldehyde 3-phosphate + Orthophosphate + NAD+ <=> 3-Phospho-D-glyceroyl phosphate + NADH + H+ (R01061, EC 1.2.1.12). Catalysed by glyceraldehyde 3-phosphate dehydrogenase (phosphorylating): gap (PVT68_02115), PVT68_02885, gap (PVT68_16915).
(3) 3-Phospho-D-glyceroyl phosphate <=> 3-Phospho-D-glycerate. ATP + 3-Phospho-D-glycerate <=> ADP + 3-Phospho-D-glyceroyl phosphate (R01512, EC 2.7.2.3). Catalysed by phosphoglycerate kinase: PVT68_09565.
(4) 3-Phospho-D-glycerate <=> 2-Phospho-D-glycerate. 2-Phospho-D-glycerate <=> 3-Phospho-D-glycerate (R01518, EC 5.4.2.12). Catalysed by 2,3-bisphosphoglycerate-independent phosphoglycerate mutase: gpmI (PVT68_12770).
(5) 2-Phospho-D-glycerate <=> Phosphoenolpyruvate. 2-Phospho-D-glycerate <=> Phosphoenolpyruvate + H2O (R00658, EC 4.2.1.11). Catalysed by enolase 1/2/3: eno (PVT68_04835).
(6) Phosphoenolpyruvate => Pyruvate. ATP + Pyruvate <=> ADP + Phosphoenolpyruvate (R00200, EC 2.7.1.40). Catalysed by pyruvate kinase: pyk (PVT68_16325), pyk (PVT68_16920).

Pentose phosphate pathway, non-oxidative phase, fructose-6P => ribose-5P (module M00007, complete in this genome)
(1) D-Fructose 6-phosphate + D-Glyceraldehyde 3-phosphate <=> D-Erythrose 4-phosphate + D-Xylulose 5-phosphate (R01067, EC 2.2.1.1). Catalysed by transketolase: tkt (PVT68_13270).
(2) D-Erythrose 4-phosphate + D-Fructose 6-phosphate <=> Sedoheptulose 7-phosphate + D-Glyceraldehyde 3-phosphate. Sedoheptulose 7-phosphate + D-Glyceraldehyde 3-phosphate <=> D-Erythrose 4-phosphate + D-Fructose 6-phosphate (R08575, EC 2.2.1.2). Catalysed by transaldolase: tal (PVT68_13555), tal (PVT68_16635).
(3) Sedoheptulose 7-phosphate + D-Glyceraldehyde 3-phosphate <=> D-Ribose 5-phosphate + D-Xylulose 5-phosphate (R01641, EC 2.2.1.1). Catalysed by transketolase: tkt.
(4) D-Xylulose 5-phosphate <=> D-Ribulose 5-phosphate. D-Ribulose 5-phosphate <=> D-Xylulose 5-phosphate (R01529, EC 5.1.3.1). Catalysed by ribulose-phosphate 3-epimerase: rpe (PVT68_13825).
(5) D-Ribulose 5-phosphate <=> D-Ribose 5-phosphate. D-Ribose 5-phosphate <=> D-Ribulose 5-phosphate (R01056, EC 5.3.1.6). Catalysed by ribose 5-phosphate isomerase A: rpiA (PVT68_14270); ribose 5-phosphate isomerase B: PVT68_06755.

Serine biosynthesis, glycerate-3P => serine (module M00020, complete in this genome)
(1) 3-Phospho-D-glycerate <=> 3-Phosphonooxypyruvate. 3-Phospho-D-glycerate + NAD+ <=> 3-Phosphonooxypyruvate + NADH + H+ (R01513, EC 1.1.1.95). Catalysed by D-3-phosphoglycerate dehydrogenase / 2-oxoglutarate reductase: serA (PVT68_09545).
(2) 3-Phosphonooxypyruvate <=> O-Phospho-L-serine. O-Phospho-L-serine + 2-Oxoglutarate <=> 3-Phosphonooxypyruvate + L-Glutamate (R04173, EC 2.6.1.52). Catalysed by phosphoserine aminotransferase: serC (PVT68_00365).
(3) O-Phospho-L-serine => L-Serine. O-Phospho-L-serine + H2O <=> L-Serine + Orthophosphate (R00582, EC 3.1.3.3). Catalysed by phosphoserine phosphatase: serB (PVT68_12865).

Citrate cycle, first carbon oxidation, oxaloacetate => 2-oxoglutarate (module M00010, complete in this genome)
(1) Oxaloacetate + Acetyl-CoA => Citrate. Citrate + CoA <=> Acetyl-CoA + H2O + Oxaloacetate (R00351, EC 2.3.3.1, 2.3.3.5). Catalysed by citrate synthase: gltA (PVT68_17350); 2-methylcitrate synthase: prpC (PVT68_02790).
(2) Citrate => Isocitrate. Citrate <=> cis-Aconitate + H2O (R01325, EC 4.2.1.3). Catalysed by aconitate hydratase 2 / 2-methylisocitrate dehydratase: acnB (PVT68_03300). Then: Isocitrate <=> cis-Aconitate + H2O (R01900, EC 4.2.1.3). Catalysed by aconitate hydratase 2 / 2-methylisocitrate dehydratase: acnB. Alternatively: Citrate <=> Isocitrate (R01324, EC 4.2.1.3). Catalysed by aconitate hydratase 2 / 2-methylisocitrate dehydratase: acnB.
(3) Isocitrate => 2-Oxoglutarate. Isocitrate + NADP+ <=> Oxalosuccinate + NADPH + H+ (R01899, EC 1.1.1.42). Catalysed by isocitrate dehydrogenase: icd (PVT68_01910). Then: Oxalosuccinate <=> 2-Oxoglutarate + CO2 (R00268, EC 1.1.1.42). Catalysed by isocitrate dehydrogenase: icd. Alternatively: Isocitrate + NADP+ <=> 2-Oxoglutarate + CO2 + NADPH + H+ (R00267, EC 1.1.1.42). Catalysed by isocitrate dehydrogenase: icd.

Proline biosynthesis, glutamate => proline (module M00015, complete in this genome)
(1) L-Glutamate => L-Glutamyl 5-phosphate. ATP + L-Glutamate <=> ADP + L-Glutamyl 5-phosphate (R00239, EC 2.7.2.11). Catalysed by glutamate 5-kinase: proB (PVT68_07910).
(2) L-Glutamyl 5-phosphate => L-Glutamate 5-semialdehyde. L-Glutamate 5-semialdehyde + Orthophosphate + NADP+ <=> L-Glutamyl 5-phosphate + NADPH + H+ (R03313, EC 1.2.1.41). Catalysed by glutamate-5-semialdehyde dehydrogenase: PVT68_17125.
(3) L-Glutamate 5-semialdehyde => (S)-1-Pyrroline-5-carboxylate. L-Glutamate 5-semialdehyde <=> (S)-1-Pyrroline-5-carboxylate + H2O (R03314). Non-enzymatic.
(4) (S)-1-Pyrroline-5-carboxylate => L-Proline. L-Proline + NADP+ <=> (S)-1-Pyrroline-5-carboxylate + NADPH + H+ (R01251, EC 1.5.1.2). Catalysed by pyrroline-5-carboxylate reductase: proC (PVT68_10130).

Arginine biosynthesis, ornithine => arginine (module M00844, complete in this genome)
(1) Carbamoyl phosphate + L-Ornithine => L-Citrulline. Carbamoyl phosphate + L-Ornithine <=> Orthophosphate + L-Citrulline (R01398, EC 2.1.3.3). Catalysed by ornithine carbamoyltransferase: argF (PVT68_06100).
(2) L-Citrulline + L-Aspartate => N-(L-Arginino)succinate. ATP + L-Citrulline + L-Aspartate <=> AMP + Diphosphate + N-(L-Arginino)succinate (R01954, EC 6.3.4.5). Catalysed by argininosuccinate synthase: PVT68_17980.
(3) N-(L-Arginino)succinate => L-Arginine + Fumarate. N-(L-Arginino)succinate <=> Fumarate + L-Arginine (R01086, EC 4.3.2.1). Catalysed by argininosuccinate lyase: argH (PVT68_10170).

Cysteine biosynthesis, serine => cysteine (module M00021, complete in this genome)
(1) L-Serine => O-Acetyl-L-serine. L-Serine + Acetyl-CoA <=> O-Acetyl-L-serine + CoA (R00586, EC 2.3.1.30). Catalysed by serine O-acetyltransferase: cysE (PVT68_06860), cysE (PVT68_12925).
(2) O-Acetyl-L-serine + Hydrogen sulfide => L-Cysteine. O-Acetyl-L-serine + Hydrogen sulfide <=> L-Cysteine + Acetate (R00897, EC 2.5.1.47). Catalysed by cysteine synthase: cysK (PVT68_12460).

Methionine biosynthesis, aspartate => homoserine => methionine (module M00017, partly present)
(1) L-Aspartate => 4-Phospho-L-aspartate. Reaction R00480 (PVT68_15310, PVT68_17890), as in step 1 of module M00016.
(2) 4-Phospho-L-aspartate => L-Aspartate 4-semialdehyde. Reaction R02291 (PVT68_05980, asd), as in step 2 of module M00016.
(3) L-Aspartate 4-semialdehyde => L-Homoserine. L-Homoserine + NAD+ <=> L-Aspartate 4-semialdehyde + NADH + H+ (R01773, EC 1.1.1.3). Catalysed by homoserine dehydrogenase: PVT68_17820. Alternatively: L-Homoserine + NADP+ <=> L-Aspartate 4-semialdehyde + NADPH + H+ (R01775, EC 1.1.1.3). Catalysed by homoserine dehydrogenase: PVT68_17820.
(4) L-Homoserine => O-Succinyl-L-homoserine. Succinyl-CoA + L-Homoserine <=> CoA + O-Succinyl-L-homoserine (R01777, EC 2.3.1.46). Catalysed by homoserine O-acetyltransferase/O-succinyltransferase: PVT68_10115.
(5) O-Succinyl-L-homoserine => L-Cystathionine. Reaction R03260. No gene is listed for this step.
(6) From the product of step 3: L-Homoserine => O-Phospho-L-homoserine. Reaction R01771. No gene is listed for this step.
(7) O-Phospho-L-homoserine => L-Cystathionine. Reaction R13363. No gene is listed for this step.
(8) L-Cystathionine => L-Homocysteine. Reaction R01286. No gene is listed for this step.
(9) L-Homocysteine => L-Methionine. 5-Methyltetrahydrofolate + L-Homocysteine <=> Tetrahydrofolate + L-Methionine (R00946, EC 2.1.1.13). Catalysed by 5-methyltetrahydrofolate--homocysteine methyltransferase: metH (PVT68_01290). Alternatively: 5-Methyltetrahydropteroyltri-L-glutamate + L-Homocysteine <=> Tetrahydropteroyltri-L-glutamate + L-Methionine (R04405, EC 2.1.1.14). Catalysed by 5-methyltetrahydropteroyltriglutamate--homocysteine methyltransferase: metE (PVT68_16800).

Isoleucine biosynthesis, pyruvate => 2-oxobutanoate (module M00535, partly present)
(1) Pyruvate => (R)-2-Methylmalate. Reaction R07399. No gene is listed for this step.
(2) (R)-2-Methylmalate => 2-Methylmaleate. (R)-2-Methylmalate <=> 2-Methylmaleate + H2O (R03896, EC 4.2.1.35). Catalysed by 3-isopropylmalate/(R)-2-methylmalate dehydratase large subunit: leuC (PVT68_06000), leuC (PVT68_16170); 3-isopropylmalate/(R)-2-methylmalate dehydratase small subunit: leuD (PVT68_05995), leuD (PVT68_16175).
(3) 2-Methylmaleate => D-erythro-3-Methylmalate. 2-Methylmaleate + H2O <=> D-erythro-3-Methylmalate (R03898, EC 4.2.1.35). Catalysed by 3-isopropylmalate/(R)-2-methylmalate dehydratase large subunit: leuC; 3-isopropylmalate/(R)-2-methylmalate dehydratase small subunit: leuD.
(4) D-erythro-3-Methylmalate => 2-Oxobutanoate. 2-Oxobutanoate + CO2 + NADH + H+ <=> D-erythro-3-Methylmalate + NAD+ (R00994, EC 1.1.1.85). Catalysed by 3-isopropylmalate dehydrogenase: leuB (PVT68_05990).

Tyrosine biosynthesis, chorismate => arogenate => tyrosine (module M00040, partly present)
(1) Chorismate <=> Prephenate (R01715, EC 5.4.99.5). Catalysed by chorismate mutase / prephenate dehydratase: pheA (PVT68_00370).
(2) Prephenate => L-Arogenate. Reaction R01731. No gene is listed for this step.
(3) L-Arogenate => L-Tyrosine. L-Arogenate + NAD+ <=> L-Tyrosine + CO2 + NADH + H+ (R00732, EC 1.3.1.43). Catalysed by cyclohexadieny/prephenate dehydrogenase / 3-phosphoshikimate 1-carboxyvinyltransferase: PVT68_00375.

Formaldehyde assimilation, ribulose monophosphate pathway (module M00345, partly present)
(1) D-Ribulose 5-phosphate + Formaldehyde <=> D-arabino-Hex-3-ulose 6-phosphate. Reaction R05338. No gene is listed for this step.
(2) D-arabino-Hex-3-ulose 6-phosphate <=> D-Fructose 6-phosphate. Reaction R05339. No gene is listed for this step.
(3) D-Fructose 6-phosphate <=> D-Fructose 1,6-bisphosphate. ATP + D-Fructose 6-phosphate <=> ADP + D-Fructose 1,6-bisphosphate (R00756, EC 2.7.1.11). Catalysed by 6-phosphofructokinase 2: PVT68_02120; ATP-dependent phosphofructokinase / diphosphate-dependent phosphofructokinase: PVT68_06745.
(4) D-Fructose 1,6-bisphosphate <=> D-Glyceraldehyde 3-phosphate. D-Fructose 1,6-bisphosphate <=> Glycerone phosphate + D-Glyceraldehyde 3-phosphate (R01068, EC 4.1.2.13). Catalysed by fructose-bisphosphate aldolase, class II: fba (PVT68_09560).

Further reactions
  N-Acetyl-L-citrulline => L-Citrulline. N-Acetyl-L-citrulline + H2O <=> Acetate + L-Citrulline (R09107, EC 3.5.1.16). Catalysed by acetylornithine deacetylase: argE.
  L-Threonine => 2-Oxobutanoate. L-Threonine <=> 2-Oxobutanoate + Ammonia (R00996, EC 4.3.1.19). Catalysed by threonine dehydratase: ilvA (PVT68_14275), PVT68_18075.
  L-Methionine => S-Adenosyl-L-methionine. Orthophosphate + Diphosphate + S-Adenosyl-L-methionine <=> ATP + L-Methionine + H2O (R00177, EC 2.5.1.6). Catalysed by S-adenosylmethionine synthetase: metK (PVT68_13260).
  O-Phospho-L-homoserine => L-Threonine. O-Phospho-L-homoserine + H2O <=> L-Threonine + Orthophosphate (R01466, EC 4.2.3.1). Catalysed by threonine synthase: thrC (PVT68_17825).
  Prephenate => Phenylpyruvate. Prephenate <=> Phenylpyruvate + H2O + CO2 (R01373, EC 4.2.1.51). Catalysed by chorismate mutase / prephenate dehydratase: pheA.
  Phenylpyruvate => L-Phenylalanine. L-Phenylalanine + 2-Oxoglutarate <=> Phenylpyruvate + L-Glutamate (R00694, EC 2.6.1.1, 2.6.1.9). Catalysed by aspartate aminotransferase: PVT68_00890; histidinol-phosphate aminotransferase: PVT68_09625, hisC.
  Prephenate => 3-(4-Hydroxyphenyl)pyruvate. Prephenate + NAD+ <=> 3-(4-Hydroxyphenyl)pyruvate + CO2 + NADH + H+ (R01728, EC 1.3.1.12). Catalysed by cyclohexadieny/prephenate dehydrogenase / 3-phosphoshikimate 1-carboxyvinyltransferase: PVT68_00375.
  3-(4-Hydroxyphenyl)pyruvate => L-Tyrosine. L-Tyrosine + 2-Oxoglutarate <=> 3-(4-Hydroxyphenyl)pyruvate + L-Glutamate (R00734, EC 2.6.1.1, 2.6.1.9). Catalysed by aspartate aminotransferase: PVT68_00890; histidinol-phosphate aminotransferase: PVT68_09625, hisC.
  L-Arogenate => L-Phenylalanine. L-Arogenate <=> L-Phenylalanine + H2O + CO2 (R00691, EC 4.2.1.51). Catalysed by chorismate mutase / prephenate dehydratase: pheA.
  D-Ribose 5-phosphate => 5-Phospho-alpha-D-ribose 1-diphosphate. ATP + D-Ribose 5-phosphate <=> AMP + 5-Phospho-alpha-D-ribose 1-diphosphate (R01049, EC 2.7.6.1). Catalysed by ribose-phosphate pyrophosphokinase: PVT68_16975.
  L-Aspartate 4-semialdehyde => L-2,4-Diaminobutanoate. L-Glutamate + L-Aspartate 4-semialdehyde <=> 2-Oxoglutarate + L-2,4-Diaminobutanoate (R06977, EC 2.6.1.76). Catalysed by diaminobutyrate-2-oxoglutarate transaminase: ectB (PVT68_15300).
  3-Methyl-2-oxobutanoic acid => alpha-Isopropylmalate. alpha-Isopropylmalate + CoA <=> Acetyl-CoA + 3-Methyl-2-oxobutanoic acid + H2O (R01213, EC 2.3.3.13). Catalysed by 2-isopropylmalate synthase: PVT68_07680.
  alpha-Isopropylmalate => (2R,3S)-3-Isopropylmalate. (2R,3S)-3-Isopropylmalate <=> alpha-Isopropylmalate (R10170, EC 4.2.1.33). Catalysed by 3-isopropylmalate/(R)-2-methylmalate dehydratase large subunit: leuC; 3-isopropylmalate/(R)-2-methylmalate dehydratase small subunit: leuD.
  (2R,3S)-3-Isopropylmalate => 4-Methyl-2-oxopentanoate. (2R,3S)-3-Isopropylmalate + NAD+ <=> 4-Methyl-2-oxopentanoate + CO2 + NADH + H+ (R10052, EC 1.1.1.85). Catalysed by 3-isopropylmalate dehydrogenase: leuB.
  L-Aspartate <=> Oxaloacetate. L-Aspartate + 2-Oxoglutarate <=> Oxaloacetate + L-Glutamate (R00355, EC 2.6.1.1). Catalysed by aspartate aminotransferase: PVT68_00890.
  L-Aspartate => L-Asparagine. ATP + L-Aspartate + L-Glutamine + H2O <=> AMP + Diphosphate + L-Asparagine + L-Glutamate (R00578, EC 6.3.5.4). Catalysed by asparagine synthase (glutamine-hydrolysing): PVT68_10510.
  L-Glutamate => L-Glutamine. ATP + L-Glutamate + Ammonia <=> ADP + Orthophosphate + L-Glutamine (R00253, EC 6.3.1.2). Catalysed by glutamine synthetase: PVT68_00245, PVT68_01740, PVT68_06260, PVT68_06840, glnA (PVT68_12370).
  L-Glutamine => L-Glutamate. 2 L-Glutamate + NADP+ <=> L-Glutamine + 2-Oxoglutarate + NADPH + H+ (R00114, EC 1.4.1.13). Catalysed by glutamate synthase (NADPH) large chain: gltB (PVT68_09945); glutamate synthase (NADPH) small chain: PVT68_09940.
  Glycine <=> L-Serine. 5,10-Methylenetetrahydrofolate + Glycine + H2O <=> Tetrahydrofolate + L-Serine (R00945, EC 2.1.2.1). Catalysed by glycine hydroxymethyltransferase: PVT68_15150.
  L-Serine => Pyruvate. L-Serine <=> Pyruvate + Ammonia (R00220, EC 4.3.1.17, 4.3.1.19). Catalysed by L-serine dehydratase: PVT68_01130; threonine dehydratase: ilvA, PVT68_18075.
  2-Oxoglutarate <=> L-Glutamate. L-Alanine + 2-Oxoglutarate <=> Pyruvate + L-Glutamate (R00258, EC 2.6.1.2). Catalysed by alanine-synthesizing transaminase: PVT68_04010.
  (S)-1-Pyrroline-5-carboxylate => L-Proline. L-Proline + NAD+ <=> (S)-1-Pyrroline-5-carboxylate + NADH + H+ (R01248, EC 1.5.1.2). Catalysed by pyrroline-5-carboxylate reductase: proC.
  O-Phospho-L-serine => L-Cysteine. O-Phospho-L-serine + Hydrogen sulfide <=> L-Cysteine + Orthophosphate (R07274, EC 2.5.1.47). Catalysed by cysteine synthase: cysK.
  L-Phenylalanine => L-Tyrosine. Tetrahydrobiopterin + L-Phenylalanine + Oxygen <=> Dihydrobiopterin + L-Tyrosine + H2O (R01795, EC 1.14.16.1). Catalysed by phenylalanine-4-hydroxylase: phhA (PVT68_01230).
  O-Acetyl-L-serine => S-Sulfo-L-cysteine. O-Acetyl-L-serine + Thiosulfate <=> S-Sulfo-L-cysteine + Acetate (R03132, EC 2.5.1.144). Catalysed by S-sulfo-L-cysteine synthase (O-acetyl-L-serine-dependent): cysM (PVT68_00090).
  L-Histidinol => L-Histidine. L-Histidinol + 2 NAD+ + H2O <=> L-Histidine + 2 NADH + 2 H+ (R01158, EC 1.1.1.23). Catalysed by histidinol dehydrogenase: hisD.
  L-Leucine <=> 4-Methyl-2-oxopentanoate. L-Leucine + 2-Oxoglutarate <=> 4-Methyl-2-oxopentanoate + L-Glutamate (R01090, EC 2.6.1.42). Catalysed by branched-chain amino acid aminotransferase: PVT68_07475, PVT68_14550.

Modules complete in this genome
  Valine/isoleucine biosynthesis, pyruvate => valine / 2-oxobutanoate => isoleucine (M00019)
  Serine biosynthesis, glycerate-3P => serine (M00020)
  Cysteine biosynthesis, serine => cysteine (M00021)
  Shikimate pathway, phosphoenolpyruvate + erythrose-4P => chorismate (M00022)
  Tryptophan biosynthesis, chorismate => tryptophan (M00023)
  Histidine biosynthesis, PRPP => histidine (M00026)
  Ornithine biosynthesis, glutamate => ornithine (M00028)
  Ectoine biosynthesis, aspartate => ectoine (M00033)
  Citrate cycle, first carbon oxidation, oxaloacetate => 2-oxoglutarate (M00010)
  Glycolysis, core module involving three-carbon compounds (M00002)
  PRPP biosynthesis, ribose-5P => PRPP (M00005)
  Pentose phosphate pathway, non-oxidative phase, fructose-6P => ribose-5P (M00007)
  Proline biosynthesis, glutamate => proline (M00015)
  Lysine biosynthesis, succinyl-DAP pathway, aspartate => lysine (M00016)
  Isoleucine biosynthesis, threonine => 2-oxobutanoate => isoleucine (M00570)
  Leucine biosynthesis, 2-oxoisovalerate => 2-oxoisocaproate (M00432)
  Arginine biosynthesis, ornithine => arginine (M00844)
